A KEGG organism pathway
Organism: Anaerostipes rhamnosivorans (Prokaryotes > Bacteria > Clostridia > Anaerostipes)
Projected from a reference pathway through KEGG orthologs, so not all of it need apply to this organism.

[Reaction sequence 1]
(1) D-Fructose 6-phosphate => D-Glucosamine 6-phosphate. L-Glutamine + D-Fructose 6-phosphate <=> L-Glutamate + D-Glucosamine 6-phosphate (R00768, EC 2.6.1.16). Catalysed by glutamine---fructose-6-phosphate transaminase (isomerizing): AR1Y2_0762.
(2) D-Glucosamine 6-phosphate => alpha-D-Glucosamine 1-phosphate. alpha-D-Glucosamine 1-phosphate <=> D-Glucosamine 6-phosphate (R02060, EC 5.4.2.10). Catalysed by phosphoglucosamine mutase: AR1Y2_2554.
(3) alpha-D-Glucosamine 1-phosphate => N-Acetyl-alpha-D-glucosamine 1-phosphate. Acetyl-CoA + alpha-D-Glucosamine 1-phosphate <=> CoA + N-Acetyl-alpha-D-glucosamine 1-phosphate (R05332, EC 2.3.1.157). Catalysed by bifunctional UDP-N-acetylglucosamine pyrophosphorylase / glucosamine-1-phosphate N-acetyltransferase: AR1Y2_1957.
(4) N-Acetyl-alpha-D-glucosamine 1-phosphate => UDP-N-acetyl-alpha-D-glucosamine. UTP + N-Acetyl-alpha-D-glucosamine 1-phosphate <=> Diphosphate + UDP-N-acetyl-alpha-D-glucosamine (R00416, EC 2.7.7.23). Catalysed by bifunctional UDP-N-acetylglucosamine pyrophosphorylase / glucosamine-1-phosphate N-acetyltransferase: AR1Y2_1957.
(5) UDP-N-acetyl-alpha-D-glucosamine => UDP-N-acetyl-3-(1-carboxyvinyl)-D-glucosamine. Phosphoenolpyruvate + UDP-N-acetyl-alpha-D-glucosamine <=> UDP-N-acetyl-3-(1-carboxyvinyl)-D-glucosamine + Orthophosphate (R00660, EC 2.5.1.7). Catalysed by UDP-N-acetylglucosamine 1-carboxyvinyltransferase: AR1Y2_3323.
(6) UDP-N-acetyl-3-(1-carboxyvinyl)-D-glucosamine => UDP-N-acetylmuramate. UDP-N-acetylmuramate + NAD+ <=> UDP-N-acetyl-3-(1-carboxyvinyl)-D-glucosamine + NADH + H+ (R03191, EC 1.3.1.98). Catalysed by UDP-N-acetylmuramate dehydrogenase: AR1Y2_2967. Alternatively: UDP-N-acetylmuramate + NADP+ <=> UDP-N-acetyl-3-(1-carboxyvinyl)-D-glucosamine + NADPH + H+ (R03192, EC 1.3.1.98). Catalysed by UDP-N-acetylmuramate dehydrogenase: AR1Y2_2967.

[Reaction sequence 2]
(1) D-Glucose 1-phosphate => dTDP-glucose. dTTP + D-Glucose 1-phosphate <=> Diphosphate + dTDP-glucose (R02328, EC 2.7.7.24). Catalysed by glucose-1-phosphate thymidylyltransferase: AR1Y2_3464.
(2) dTDP-glucose => dTDP-4-oxo-6-deoxy-D-glucose. dTDP-glucose <=> dTDP-4-oxo-6-deoxy-D-glucose + H2O (R06513, EC 4.2.1.46). Catalysed by dTDP-glucose 4,6-dehydratase: AR1Y2_3463.
(3) dTDP-4-oxo-6-deoxy-D-glucose <=> dTDP-4-dehydro-beta-L-rhamnose (R06514, EC 5.1.3.13). Catalysed by dTDP-4-dehydrorhamnose 3,5-epimerase: AR1Y2_3461.
(4) dTDP-4-dehydro-beta-L-rhamnose => dTDP-L-rhamnose. dTDP-L-rhamnose + NADP+ <=> dTDP-4-dehydro-beta-L-rhamnose + NADPH + H+ (R02777, EC 1.1.1.133). Catalysed by dTDP-4-dehydrorhamnose reductase: AR1Y2_3462.

[Reaction sequence 3]
(1) alpha-D-Glucose => alpha-D-Glucose 6-phosphate. ATP + alpha-D-Glucose <=> ADP + alpha-D-Glucose 6-phosphate (R01786, EC 2.7.1.2). Catalysed by glucokinase: AR1Y2_0759, AR1Y2_2968.
(2) alpha-D-Glucose 6-phosphate => D-Glucose 1-phosphate. D-Glucose 1-phosphate <=> alpha-D-Glucose 6-phosphate (R00959, EC 5.4.2.2). Catalysed by phosphoglucomutase: AR1Y2_3502.
(3) D-Glucose 1-phosphate => UDP-glucose. UTP + D-Glucose 1-phosphate <=> Diphosphate + UDP-glucose (R00289, EC 2.7.7.9). Catalysed by UTP--glucose-1-phosphate uridylyltransferase: AR1Y2_2869.

[Reaction sequence 4]
(1) alpha-D-Galactose => alpha-D-Galactose 1-phosphate. ATP + alpha-D-Galactose <=> ADP + alpha-D-Galactose 1-phosphate (R01092, EC 2.7.1.6). Catalysed by galactokinase: AR1Y2_0793.
(2) alpha-D-Galactose 1-phosphate => UDP-alpha-D-galactose. UDP-glucose + alpha-D-Galactose 1-phosphate <=> D-Glucose 1-phosphate + UDP-alpha-D-galactose (R00955, EC 2.7.7.12). Catalysed by UDPglucose--hexose-1-phosphate uridylyltransferase: AR1Y2_0795.

[Reaction sequence 5]
(1) UDP-glucose <=> UDP-alpha-D-galactose (R00291, EC 5.1.3.2). Catalysed by UDP-glucose 4-epimerase: AR1Y2_0796.
(2) UDP-alpha-D-galactose <=> UDP-alpha-D-galactofuranose (R00505, EC 5.4.99.9). Catalysed by UDP-galactopyranose mutase: AR1Y2_2312.

[Further reactions]
* D-Fructose 6-phosphate <=> D-Mannose 6-phosphate. D-Mannose 6-phosphate <=> D-Fructose 6-phosphate (R00772, EC 5.3.1.8). Catalysed by mannose-6-phosphate isomerase: AR1Y2_1253.
* GDP-4-dehydro-6-deoxy-D-mannose => GDP-4-amino-4,6-dideoxy-alpha-D-mannose. GDP-4-amino-4,6-dideoxy-alpha-D-mannose + 2-Oxoglutarate <=> GDP-4-dehydro-6-deoxy-D-mannose + L-Glutamate (R10460, EC 2.6.1.102). Catalysed by perosamine synthetase: AR1Y2_2892.
* N,N'-Diacetyllegionaminate => CMP-N,N'-diacetyllegionaminate. CTP + N,N'-Diacetyllegionaminate <=> CMP-N,N'-diacetyllegionaminate + Diphosphate (R10182, EC 2.7.7.82). Catalysed by CMP-N,N'-diacetyllegionaminic acid synthase: AR1Y2_2888.
* D-Glucose 1-phosphate => ADP-glucose. ATP + D-Glucose 1-phosphate <=> Diphosphate + ADP-glucose (R00948, EC 2.7.7.27). Catalysed by glucose-1-phosphate adenylyltransferase: AR1Y2_2317, AR1Y2_2318.
* alpha-D-Glucose 6-phosphate <=> D-Fructose 6-phosphate (R13199, EC 5.3.1.9). Catalysed by glucose-6-phosphate isomerase: AR1Y2_3506.
* UDP-L-arabinose <=> UDP-L-arabinofuranose (R09009, EC 5.4.99.9). Catalysed by UDP-galactopyranose mutase: AR1Y2_2312.
* D-Fructose => D-Fructose 6-phosphate. ATP + D-Fructose <=> ADP + D-Fructose 6-phosphate (R00760, EC 2.7.1.4). Catalysed by fructokinase: AR1Y2_1025.

This pathway is Biosynthesis of nucleotide sugars - Anaerostipes rhamnosivorans.
KEGG pathway arf01250
Class: Pathway map

[Modules complete in this genome]
* UDP-Glc biosynthesis, Glc => UDP-Glc (M00549)
* UDP-Gal biosynthesis, Gal => UDP-Gal (M00554)
* dTDP-L-Rha biosynthesis, Glc-1P => dTDP-L-Rha (M00793)
* UDP-GlcNAc biosynthesis, prokaryotes, Fru-6P => UDP-GlcNAc (M00909)
* UDP-MurNAc biosynthesis, Fru-6P => UDP-MurNAc (M00995)
* UDP-Galf biosynthesis, UDP-Glc => UDP-Galf (M01004)
